One subsystem of cleanWorkspace (franciscozorrilla/Chalmers-iGEM2018), a genome-scale metabolic model of an organism or community that the file does not name: 4 reactions.
The model file names no subsystems; reactions are grouped by the subsystem or pathway that their identifiers have in BiGG, VMH, KEGG or MetaCyc, so a group may be only a fragment of its pathway.

1. phosphoglycerate_dehydrogenase
   3-Phospho-D-glycerate + NAD+ <-> 3-Phosphohydroxypyruvate + NADH  (system)

2. 3-Phosphoserine:2-oxoglutarate aminotransferase, EC 2.6.1.52
   2-Oxoglutarate + O-Phospho-L-serine <-> L-Glutamate + 3-Phosphonooxypyruvate  (system)

3. 3-Phospho-D-glycerate:NAD+ 2-oxidoreductase
   3-Phospho-D-glycerate + NAD+ <-> NADH + 3-Phosphonooxypyruvate  (system)

4. ATP:L-homoserine O-phosphotransferase
   ATP + L-Homoserine <-> ADP + O-Phospho-L-homoserine  (system)

Subsystem: Glycine, serine and threonine metabolism